One subsystem of KBase model GCF_000812665.2, a genome-scale metabolic model of Falsihalocynthiibacter arcticus: 6 reactions and 8 genes.
The model file names no subsystems; reactions are grouped by the subsystem or pathway that their identifiers have in BiGG, VMH, KEGG or MetaCyc, so a group may be only a fragment of its pathway.

1. 2C-methyl-D-erythritol 2,4 cyclodiphosphate dehydratase
   NADH + H+ + 2-C-methyl-D-erythritol2-4-cyclodiphosphate -> H2O + NAD + 1-Hydroxy-2-methyl-2-butenyl 4-diphosphate  (cytosol)
   Genes: RC74_RS15115

2. protoporphyrinogen oxidase (anaerobic), EC 1.3.3.4
   3 Fumarate + ProtoporphyrinogenIX <-> 3 Succinate + Protoporphyrin  (cytosol)
   Genes: RC74_RS07830

3. thiazole phosphate synthesis
   ATP + L-Tyrosine + L-Cysteine + 1-deoxy-D-xylulose5-phosphate -> H2O + CO2 + PPi + AMP + L-Alanine + 2 H+ + 4-Methyl-5--2-phosphoethyl-thiazole + 4-Hydroxy-benzylalcohol  (cytosol)
   Genes: RC74_RS09625 and RC74_RS01285 and RC74_RS18105 and RC74_RS03650 and RC74_RS03645

4. Cobalt-precorrin-2 C(20)-methyltransferase, EC 2.1.1.151
   S-Adenosyl-L-methionine + 2 H+ + Cobalt-precorrin 2 <-> S-Adenosyl-homocysteine + Cobalt-precorrin 3  (cytosol)
   Genes: RC74_RS08225

5. S-adenosylmethione:2-demethylmenaquinone methyltransferase
   S-Adenosyl-L-methionine + 2-Demethylmenaquinone 8 -> S-Adenosyl-homocysteine + H+ + Menaquinone 8  (cytosol)

6. 4-amino-2-methyl-5-phosphomethylpyrimidine synthetase
   H2O + NAD + AIR -> NADH + 2 Formate + 4 H+ + 4-Amino-5-phosphomethyl-2-methylpyrimidine  (cytosol)

Subsystem: Cofactor and Prosthetic Group Biosynthesis